A KEGG organism pathway
Organism: Leclercia sp. LSNIH1 (Prokaryotes > Bacteria > Enterobacteria > Leclercia)
Projected from a reference pathway through KEGG orthologs, so not all of it need apply to this organism.

Reactions:
L-Leucine <=> 4-Methyl-2-oxopentanoate. L-Leucine + 2-Oxoglutarate <=> 4-Methyl-2-oxopentanoate + L-Glutamate (R01090, EC 2.6.1.42). Catalysed by branched-chain amino acid aminotransferase: C2U54_03920.
Enzyme N6-(dihydrolipoyl)lysine => Enzyme N6-(lipoyl)lysine. Enzyme N6-(dihydrolipoyl)lysine + NAD+ <=> Enzyme N6-(lipoyl)lysine + NADH + H+ (R07618, EC 1.8.1.4). Catalysed by dihydrolipoyl dehydrogenase: lpdA (C2U54_08855).
2-Methylbut-2-enoyl-CoA => (2S,3S)-3-Hydroxy-2-methylbutanoyl-CoA. (2S,3S)-3-Hydroxy-2-methylbutanoyl-CoA <=> 2-Methylbut-2-enoyl-CoA + H2O (R04204, EC 4.2.1.17). Catalysed by enoyl-CoA hydratase: C2U54_17515; 3-hydroxyacyl-CoA dehydrogenase / enoyl-CoA hydratase / 3-hydroxybutyryl-CoA epimerase: fadJ (C2U54_21025); 3-hydroxyacyl-CoA dehydrogenase / enoyl-CoA hydratase / 3-hydroxybutyryl-CoA epimerase / enoyl-CoA isomerase: fadB (C2U54_03570).
(2S,3S)-3-Hydroxy-2-methylbutanoyl-CoA <=> 2-Methylacetoacetyl-CoA. (2S,3S)-3-Hydroxy-2-methylbutanoyl-CoA + NAD+ <=> 2-Methylacetoacetyl-CoA + NADH + H+ (R04203, EC 1.1.1.35). Catalysed by 3-hydroxyacyl-CoA dehydrogenase / enoyl-CoA hydratase / 3-hydroxybutyryl-CoA epimerase: fadJ; 3-hydroxyacyl-CoA dehydrogenase / enoyl-CoA hydratase / 3-hydroxybutyryl-CoA epimerase / enoyl-CoA isomerase: fadB.
2-Methylacetoacetyl-CoA => Propanoyl-CoA + Acetyl-CoA. Propanoyl-CoA + Acetyl-CoA <=> CoA + 2-Methylacetoacetyl-CoA (R00927, EC 2.3.1.16). Catalysed by acetyl-CoA acyltransferase: fadA (C2U54_03575), fadI (C2U54_21030).
Acetyl-CoA <=> Acetoacetyl-CoA. 2 Acetyl-CoA <=> CoA + Acetoacetyl-CoA (R00238, EC 2.3.1.16, 2.3.1.9). Catalysed by acetyl-CoA C-acetyltransferase: C2U54_00090; acetyl-CoA acyltransferase: fadA, fadI.
2-Methylprop-2-enoyl-CoA => (S)-3-Hydroxyisobutyryl-CoA. 2-Methylprop-2-enoyl-CoA + H2O <=> (S)-3-Hydroxyisobutyryl-CoA (R04224, EC 4.2.1.17). Catalysed by enoyl-CoA hydratase: C2U54_17515; 3-hydroxyacyl-CoA dehydrogenase / enoyl-CoA hydratase / 3-hydroxybutyryl-CoA epimerase: fadJ; 3-hydroxyacyl-CoA dehydrogenase / enoyl-CoA hydratase / 3-hydroxybutyryl-CoA epimerase / enoyl-CoA isomerase: fadB.
(S)-Methylmalonate semialdehyde => Methylmalonate. (S)-Methylmalonate semialdehyde + NAD+ + H2O <=> Methylmalonate + NADH + H+ (R03869, EC 1.2.1.3). Catalysed by aldehyde dehydrogenase (NAD+): C2U54_07720.
3-Methylcrotonyl-CoA <=> 3-Hydroxyisovaleryl-CoA. 3-Hydroxyisovaleryl-CoA <=> 3-Methylcrotonyl-CoA + H2O (R04137, EC 4.2.1.17). Catalysed by enoyl-CoA hydratase: C2U54_17515; 3-hydroxyacyl-CoA dehydrogenase / enoyl-CoA hydratase / 3-hydroxybutyryl-CoA epimerase: fadJ; 3-hydroxyacyl-CoA dehydrogenase / enoyl-CoA hydratase / 3-hydroxybutyryl-CoA epimerase / enoyl-CoA isomerase: fadB.
L-Valine <=> 3-Methyl-2-oxobutanoic acid. L-Valine + 2-Oxoglutarate <=> 3-Methyl-2-oxobutanoic acid + L-Glutamate (R01214, EC 2.6.1.42). Catalysed by branched-chain amino acid aminotransferase: C2U54_03920.
L-Isoleucine <=> (S)-3-Methyl-2-oxopentanoic acid. L-Isoleucine + 2-Oxoglutarate <=> (S)-3-Methyl-2-oxopentanoic acid + L-Glutamate (R02199, EC 2.6.1.42). Catalysed by branched-chain amino acid aminotransferase: C2U54_03920.
L-3-Aminoisobutanoate <=> (S)-Methylmalonate semialdehyde. L-3-Aminoisobutanoate + 2-Oxoglutarate <=> (S)-Methylmalonate semialdehyde + L-Glutamate (R04188, EC 2.6.1.22). Catalysed by 4-aminobutyrate aminotransferase / (S)-3-amino-2-methylpropionate transaminase / 5-aminovalerate transaminase: C2U54_07535.

The pathway described above: Valine, leucine and isoleucine degradation - Leclercia sp. LSNIH1
KEGG pathway lei00280
Class: Metabolism > Amino acid metabolism
